Cardiolipin Biosynthesis CL(i-15:0/19:0/i-19:0/a-25:0) (SMP0328342)

Organism: Mus musculus
Category: Metabolite Pathway / Metabolic

Description
Cardiolipin (CL) is an important component of the inner mitochondrial membrane where it constitutes about 20% of the total lipid composition. It is essential for the optimal function of numerous enzymes that are involved in mitochondrial energy metabolism (Wikipedia). Cardiolipin biosynthesis occurs mainly in the mitochondria, but there also exists an alternative synthesis route for CDP-diacylglycerol that takes place in the endoplasmic reticulum. This second route may supplement this pathway. All membrane-localized enzymes are coloured dark green in the image. First, dihydroxyacetone phosphate (or glycerone phosphate) from glycolysis is used by the cytosolic enzyme glycerol-3-phosphate dehydrogenase [NAD(+)] to synthesize sn-glycerol 3-phosphate. Second, the mitochondrial outer membrane enzyme glycerol-3-phosphate acyltransferase esterifies an acyl-group to the sn-1 position of sn-glycerol 3-phosphate to form 1-acyl-sn-glycerol 3-phosphate (lysophosphatidic acid or LPA). Third, the enzyme 1-acyl-sn-glycerol-3-phosphate acyltransferase converts LPA into phosphatidic acid (PA or 1,2-diacyl-sn-glycerol 3-phosphate) by esterifying an acyl-group to the sn-2 position of the glycerol backbone. PA is then transferred to the inner mitochondrial membrane to continue cardiolipin synthesis. Fourth, magnesium-dependent phosphatidate cytidylyltransferase catalyzes the conversion of PA into CDP-diacylglycerol. Fifth, CDP-diacylglycerol--glycerol-3-phosphate 3-phosphatidyltransferase synthesizes phosphatidylglycerophosphate (PGP). Sixth, phosphatidylglycerophosphatase and protein-tyrosine phosphatase dephosphorylates PGP to form phosphatidylglycerol (PG). Last, cardiolipin synthase catalyzes the synthesis of cardiolipin by transferring a phosphatidyl group from a second CDP-diacylglycerol to PG. It requires a divalent metal cation cofactor.

References
PMID 3027100, PMID 3755721, PMID 3015943, PMID 1721057, PMID 16682971, PMID 16141072